A KEGG organism pathway
Organism: Leptospira mgodei (Prokaryotes > Bacteria > Spirochaetota > Leptospira)
Projected from a reference pathway through KEGG orthologs, so not all of it need apply to this organism.
Only part of this genome's gene assignments is listed here.

Reaction sequence 1 (genes listed for only part of it):
1. UDP <=> dUDP. Reaction R02018.
2. dUDP <=> dUTP. Reaction R02331.
3. dUTP => dUMP. dUTP + H2O <=> dUMP + Diphosphate (R02100, EC 3.6.1.23). Catalysed by dUTP diphosphatase: dut (AB3N62_07435).
4. dUMP => dTMP. 5,10-Methylenetetrahydrofolate + dUMP + NADPH + H+ <=> Tetrahydrofolate + dTMP + NADP+ (R06613, EC 2.1.1.148). Catalysed by thymidylate synthase (FAD): thyX (AB3N62_16590).
5. dTMP => dTDP. ATP + dTMP <=> ADP + dTDP (R02094, EC 2.7.4.9). Catalysed by dTMP kinase: tmk (AB3N62_06010).
6. dTDP <=> dTTP. Reaction R02093.

Reaction sequence 2 (genes listed for only part of it):
1. IMP => Xanthosine 5'-phosphate. IMP + NAD+ + H2O <=> Xanthosine 5'-phosphate + NADH + H+ (R01130, EC 1.1.1.205). Catalysed by IMP dehydrogenase: guaB (AB3N62_06035).
2. Xanthosine 5'-phosphate => GMP. ATP + Xanthosine 5'-phosphate + Ammonia <=> AMP + Diphosphate + GMP (R01230, EC 6.3.5.2). Catalysed by GMP synthase (glutamine-hydrolysing): guaA (AB3N62_07870). Alternatively: ATP + Xanthosine 5'-phosphate + L-Glutamine + H2O <=> AMP + Diphosphate + GMP + L-Glutamate (R01231, EC 6.3.5.2). Catalysed by GMP synthase (glutamine-hydrolysing): guaA.
3. GMP <=> GDP. ATP + GMP <=> ADP + GDP (R00332, EC 2.7.4.8). Catalysed by guanylate kinase: AB3N62_04570.
4. GDP <=> GTP. Reaction R00330.

Reaction sequence 3 (genes listed for only part of it):
1. AMP => IMP. Reaction R00181.
2. IMP => Inosine. IMP + H2O <=> Inosine + Orthophosphate (R01126, EC 3.1.3.5). Catalysed by 5'/3'-nucleotidase: surE (AB3N62_02125).
3. From the substrate of step 1: AMP => Adenosine. AMP + H2O <=> Adenosine + Orthophosphate (R00183, EC 3.1.3.5). Catalysed by 5'/3'-nucleotidase: surE.
4. Adenosine => Inosine. Adenosine + H2O <=> Inosine + Ammonia (R01560, EC 3.5.4.4). Catalysed by purine-nucleoside/S-methyl-5'-thioadenosine phosphorylase / adenosine deaminase: AB3N62_11750.
5. Inosine <=> Hypoxanthine. Inosine + Orthophosphate <=> Hypoxanthine + alpha-D-Ribose 1-phosphate (R01863, EC 2.4.2.1). Catalysed by purine-nucleoside/S-methyl-5'-thioadenosine phosphorylase / adenosine deaminase: AB3N62_11750.
6. Hypoxanthine => Xanthine. Reaction R01768 or R01769.
7. Xanthine => Urate. Reaction R02103 or R02107.

Reaction sequence 4 (genes listed for only part of it):
1. UMP <=> UDP. ATP + UMP <=> ADP + UDP (R00158, EC 2.7.4.22). Catalysed by uridylate kinase: pyrH (AB3N62_13340).
2. UDP <=> UTP. Reaction R00156.
3. UTP => CTP. ATP + UTP + Ammonia <=> ADP + Orthophosphate + CTP (R00571, EC 6.3.4.2). Catalysed by CTP synthase: AB3N62_08025. Alternatively: ATP + UTP + L-Glutamine + H2O <=> ADP + Orthophosphate + CTP + L-Glutamate (R00573, EC 6.3.4.2). Catalysed by CTP synthase: AB3N62_08025.
4. CTP <=> CDP. Reaction R00570.

Reaction sequence 5 (genes listed for only part of it):
1. GMP => Guanosine. GMP + H2O <=> Guanosine + Orthophosphate (R01227, EC 3.1.3.5). Catalysed by 5'/3'-nucleotidase: surE.
2. Guanosine <=> Guanine. Guanosine + Orthophosphate <=> Guanine + alpha-D-Ribose 1-phosphate (R02147, EC 2.4.2.1). Catalysed by purine-nucleoside/S-methyl-5'-thioadenosine phosphorylase / adenosine deaminase: AB3N62_11750.
3. Guanine => Xanthine. Reaction R01676.
4. Xanthine => Urate. Reaction R02103 or R02107.

Further reactions:
* N6-(1,2-Dicarboxyethyl)-AMP => AMP. N6-(1,2-Dicarboxyethyl)-AMP <=> Fumarate + AMP (R01083, EC 4.3.2.2). Catalysed by adenylosuccinate lyase: purB (AB3N62_00225).
* Hypoxanthine => IMP. IMP + Diphosphate <=> Hypoxanthine + 5-Phospho-alpha-D-ribose 1-diphosphate (R01132, EC 2.4.2.8). Catalysed by hypoxanthine phosphoribosyltransferase: hpt (AB3N62_15875).
* dGMP => Deoxyguanosine. dGMP + H2O <=> Deoxyguanosine + Orthophosphate (R01968, EC 3.1.3.5). Catalysed by 5'/3'-nucleotidase: surE.
* Guanine => GMP. GMP + Diphosphate <=> Guanine + 5-Phospho-alpha-D-ribose 1-diphosphate (R01229, EC 2.4.2.8). Catalysed by hypoxanthine phosphoribosyltransferase: hpt.
* dGMP <=> dGDP. ATP + dGMP <=> ADP + dGDP (R02090, EC 2.7.4.8). Catalysed by guanylate kinase: AB3N62_04570.
* Cytosine => Uracil. Cytosine + H2O <=> Uracil + Ammonia (R00974, EC 3.5.4.1). Catalysed by cytosine/creatinine deaminase: AB3N62_17375.
* UMP => Uridine. UMP + H2O <=> Uridine + Orthophosphate (R00963, EC 3.1.3.5). Catalysed by 5'/3'-nucleotidase: surE.
* CMP => Cytidine. CMP + H2O <=> Cytidine + Orthophosphate (R00511, EC 3.1.3.5). Catalysed by 5'/3'-nucleotidase: surE.
* CMP <=> CDP. ATP + CMP <=> ADP + CDP (R00512, EC 2.7.4.25). Catalysed by CMP/dCMP kinase: cmk (AB3N62_13230).
* dUMP => dUDP. ATP + dUMP <=> ADP + dUDP (R02098, EC 2.7.4.9). Catalysed by dTMP kinase: tmk.
* dUMP => Deoxyuridine. dUMP + H2O <=> Deoxyuridine + Orthophosphate (R02102, EC 3.1.3.5). Catalysed by 5'/3'-nucleotidase: surE.
* dCMP => Deoxycytidine. dCMP + H2O <=> Deoxycytidine + Orthophosphate (R01664, EC 3.1.3.5). Catalysed by 5'/3'-nucleotidase: surE.
* dCMP <=> dCDP. ATP + dCMP <=> ADP + dCDP (R01665, EC 2.7.4.25). Catalysed by CMP/dCMP kinase: cmk.
* dCTP => dUTP. dCTP + H2O <=> dUTP + Ammonia (R02325, EC 3.5.4.13). Catalysed by dCTP deaminase: dcd (AB3N62_16320).
* dTMP => Thymidine. dTMP + H2O <=> Thymidine + Orthophosphate (R01569, EC 3.1.3.5). Catalysed by 5'/3'-nucleotidase: surE.
* dTTP => dTMP. dTTP + H2O <=> dTMP + Diphosphate (R11323, EC 3.6.1.9). Catalysed by nucleoside triphosphate diphosphatase: mazG (AB3N62_03065).
* Adenosine <=> Adenine. Adenosine + Orthophosphate <=> Adenine + alpha-D-Ribose 1-phosphate (R01561, EC 2.4.2.1). Catalysed by purine-nucleoside/S-methyl-5'-thioadenosine phosphorylase / adenosine deaminase: AB3N62_11750.
* Xanthine => Xanthosine 5'-phosphate. Xanthosine 5'-phosphate + Diphosphate <=> Xanthine + 5-Phospho-alpha-D-ribose 1-diphosphate (R02142, EC 2.4.2.8). Catalysed by hypoxanthine phosphoribosyltransferase: hpt.
* Xanthosine 5'-phosphate => Xanthosine. Xanthosine 5'-phosphate + H2O <=> Xanthosine + Orthophosphate (R02719, EC 3.1.3.5). Catalysed by 5'/3'-nucleotidase: surE.
* ATP => AMP. ATP + H2O <=> AMP + Diphosphate (R00087, EC 3.6.1.9). Catalysed by nucleoside triphosphate diphosphatase: mazG.
* GTP => GMP. GTP + H2O <=> GMP + Diphosphate (R00426, EC 3.6.1.9). Catalysed by nucleoside triphosphate diphosphatase: mazG.
* UTP => UMP. UTP + H2O <=> UMP + Diphosphate (R00662, EC 3.6.1.9). Catalysed by nucleoside triphosphate diphosphatase: mazG.
* CTP => CMP. CTP + H2O <=> CMP + Diphosphate (R00515, EC 3.6.1.9). Catalysed by nucleoside triphosphate diphosphatase: mazG.
* XTP => Xanthosine 5'-phosphate. XTP + H2O <=> Xanthosine 5'-phosphate + Diphosphate (R02720, EC 3.6.1.66). Catalysed by XTP/dITP diphosphohydrolase: rdgB (AB3N62_13625).
* dITP => 2'-Deoxyinosine 5'-phosphate. dITP + H2O <=> 2'-Deoxyinosine 5'-phosphate + Diphosphate (R03531, EC 3.6.1.66). Catalysed by XTP/dITP diphosphohydrolase: rdgB.
* 2'-Deoxyinosine 5'-phosphate => Deoxyinosine. 2'-Deoxyinosine 5'-phosphate + H2O <=> Deoxyinosine + Orthophosphate (R12958, EC 3.1.3.5). Catalysed by 5'/3'-nucleotidase: surE.
* dAMP => Deoxyadenosine. dAMP + H2O <=> Deoxyadenosine + Orthophosphate (R02088, EC 3.1.3.5). Catalysed by 5'/3'-nucleotidase: surE.

Name of this pathway: Nucleotide metabolism - Leptospira mgodei
KEGG pathway lmgo01232
Class: Pathway map

Modules complete in this genome:
* Adenine ribonucleotide biosynthesis, IMP => ADP,ATP (M00049)
* Pyrimidine deoxyribonucleotide biosynthesis, UDP => dTTP (M00938)
